Pantothenate and CoA biosynthesis in Blattabacterium sp. (Periplaneta americana) str. BPLAN
Subsystem of KBase model GCF_000093165.1, a genome-scale metabolic model of Blattabacterium sp. (Periplaneta americana) str. BPLAN. It holds 10 reactions and 4 genes.
The model file names no subsystems; reactions are grouped by the subsystem or pathway that their identifiers have in BiGG, VMH, KEGG or MetaCyc, so a group may be only a fragment of its pathway.

1. ATP:pantothenate 4'-phosphotransferase (rxn12510_c0), EC 2.7.1.33
   ATP + PAN <-> ADP + H+ + 4-phosphopantothenate  (cytosol)
   Genes: BPLAN_RS02545
   KEGG R03018

2. (R)-4'-Phosphopantothenate:L-cysteine ligase (rxn09177_c0), EC 6.3.2.5
   CTP + L-Cysteine + 4-phosphopantothenate -> PPi + CMP + 2 H+ + (R)-4'-Phosphopantothenoyl-L-cysteine  (cytosol)
   KEGG R04231

3. N-[(R)-4'-Phosphopantothenoyl]-L-cysteine carboxy-lyase (rxn02341_c0), EC 4.1.1.36
   H+ + (R)-4'-Phosphopantothenoyl-L-cysteine -> CO2 + Phosphopantetheine  (cytosol)
   KEGG R03269

4. ATP:pantetheine-4'-phosphate adenylyltransferase (rxn02175_c0), EC 2.7.7.3
   ATP + Phosphopantetheine <-> PPi + Dephospho-CoA  (cytosol)
   Genes: BPLAN_RS01790
   KEGG R03035

5. ATP:dephospho-CoA 3'-phosphotransferase (rxn00100_c0), EC 2.7.1.24
   ATP + Dephospho-CoA -> ADP + CoA + H+  (cytosol)
   KEGG R00130

6. [Acyl-carrier-protein] 4'-pantetheine-phosphohydrolase (rxn06022_c0), EC 3.1.4.14
   2 H+ + Phosphopantetheine + apo-ACP -> H2O + ACP  (cytosol)
   KEGG R01623

7. (R)-Pantoate:NADP+ 2-oxidoreductase (rxn01790_c0), EC 1.1.1.169
   NADP + Pantoate <-> NADPH + H+ + 2-Dehydropantoate  (cytosol)
   Genes: BPLAN_RS00435
   KEGG R02472

8. 2,3-Dihydroxy-3-methylbutanoate:NADP+ oxidoreductase (isomerizing) (rxn02186_c0), EC 1.1.1.86
   NADPH + H+ + ALCTT <-> NADP + 2,3-Dihydroxy-isovalerate  (cytosol)
   Genes: BPLAN_RS00435
   KEGG R03051

9. 2,3-Dihydroxy-3-methylbutanoate hydro-lyase (rxn00898_c0), EC 4.2.1.9
   2,3-Dihydroxy-isovalerate -> H2O + 3-Methyl-2-oxobutanoate  (cytosol)
   Genes: BPLAN_RS00420
   KEGG R01209

10. 5,10-Methylenetetrahydrofolate:3-methyl-2-oxobutanoate hydroxymethyltransferase (rxn00912_c0), EC 2.1.2.11
   H2O + 3-Methyl-2-oxobutanoate + 5-10-Methylenetetrahydrofolate -> Tetrahydrofolate + 2-Dehydropantoate  (cytosol)
   KEGG R01226

Genes: BPLAN_RS00420, BPLAN_RS01790, BPLAN_RS02545, BPLAN_RS00435